# Biosynthesis of amino acids - Akanthomyces muscarius
KEGG pathway amus01230
Organism: Akanthomyces muscarius (Eukaryotes > Fungi > Ascomycetes > Sordariomycetes)
Projected from a reference pathway through KEGG orthologs, so not all of it need apply to this organism.
Class: Pathway map

This map presents a modular architecture of the biosynthesis pathways of twenty amino acids, which may be viewed as consisting of the core part and its extensions. The core part is the KEGG module for conversion of three-carbon compounds from glyceraldehyde-3P to pyruvate, together with the pathways around serine and glycine. This KEGG module is the most conserved one in the KEGG MODULE database and is found in almost all the completely sequenced genomes. The extensions are the pathways containing the reaction modules RM001, RM033, RM032, and RM002 for biosynthesis of branched-chain amino acids (left) and basic amino acids (bottom), and the pathways for biosynthesis of histidine and aromatic amino acids (top right). It is interesting to note that the so-called essential amino acids that cannot be synthesized in human and other organisms generally appear in these extensions. Furthermore, the bottom extension of basic amino acids appears to be most divergent containing multiple pathways for lysine biosynthesis and multiple gene sets for arginine biosynthesis.

Valine/isoleucine biosynthesis, pyruvate => valine / 2-oxobutanoate => isoleucine (module M00019, complete in this genome)
Step 1: Pyruvate => (S)-2-Acetolactate. (S)-2-Acetolactate + CO2 <=> 2 Pyruvate (R00226, EC 2.2.1.6). Catalysed by acetolactate synthase I/II/III large subunit: LMH87_001082, LMH87_010304; acetolactate synthase I/III small subunit: LMH87_009640.
Step 2: (S)-2-Acetolactate <=> 3-Hydroxy-3-methyl-2-oxobutanoic acid (R05071, EC 1.1.1.86). Catalysed by ketol-acid reductoisomerase: LMH87_004878.
Step 3: 3-Hydroxy-3-methyl-2-oxobutanoic acid => (R)-2,3-Dihydroxy-3-methylbutanoate. (R)-2,3-Dihydroxy-3-methylbutanoate + NADP+ <=> 3-Hydroxy-3-methyl-2-oxobutanoic acid + NADPH + H+ (R04440, EC 1.1.1.86). Catalysed by ketol-acid reductoisomerase: LMH87_004878.
- Alternative to steps 2-3: (S)-2-Acetolactate => (R)-2,3-Dihydroxy-3-methylbutanoate. (R)-2,3-Dihydroxy-3-methylbutanoate + NADP+ <=> (S)-2-Acetolactate + NADPH + H+ (R04439, EC 1.1.1.86). Catalysed by ketol-acid reductoisomerase: LMH87_004878.
Step 4: (R)-2,3-Dihydroxy-3-methylbutanoate => 3-Methyl-2-oxobutanoic acid. (R)-2,3-Dihydroxy-3-methylbutanoate <=> 3-Methyl-2-oxobutanoic acid + H2O (R04441, EC 4.2.1.9). Catalysed by dihydroxy-acid dehydratase: LMH87_003107, LMH87_007793.
Step 5: 3-Methyl-2-oxobutanoic acid <=> L-Valine. L-Valine + 2-Oxoglutarate <=> 3-Methyl-2-oxobutanoic acid + L-Glutamate (R01214, EC 2.6.1.42). Catalysed by branched-chain amino acid aminotransferase: LMH87_000043, LMH87_006722, LMH87_009196, LMH87_010289.
Step 6: New starting compound: 2-Oxobutanoate => (S)-2-Aceto-2-hydroxybutanoate. Pyruvate + 2-Oxobutanoate <=> (S)-2-Aceto-2-hydroxybutanoate + CO2 (R08648, EC 2.2.1.6). Catalysed by acetolactate synthase I/II/III large subunit: LMH87_001082, LMH87_010304; acetolactate synthase I/III small subunit: LMH87_009640.
Step 7: (S)-2-Aceto-2-hydroxybutanoate <=> (R)-3-Hydroxy-3-methyl-2-oxopentanoate (R05069, EC 1.1.1.86). Catalysed by ketol-acid reductoisomerase: LMH87_004878.
Step 8: (R)-3-Hydroxy-3-methyl-2-oxopentanoate => (R)-2,3-Dihydroxy-3-methylpentanoate. (R)-2,3-Dihydroxy-3-methylpentanoate + NADP+ <=> (R)-3-Hydroxy-3-methyl-2-oxopentanoate + NADPH + H+ (R05068, EC 1.1.1.86). Catalysed by ketol-acid reductoisomerase: LMH87_004878.
Step 9: (R)-2,3-Dihydroxy-3-methylpentanoate => (S)-3-Methyl-2-oxopentanoic acid. (R)-2,3-Dihydroxy-3-methylpentanoate <=> (S)-3-Methyl-2-oxopentanoic acid + H2O (R05070, EC 4.2.1.9). Catalysed by dihydroxy-acid dehydratase: LMH87_003107, LMH87_007793.
Step 10: (S)-3-Methyl-2-oxopentanoic acid <=> L-Isoleucine. L-Isoleucine + 2-Oxoglutarate <=> (S)-3-Methyl-2-oxopentanoic acid + L-Glutamate (R02199, EC 2.6.1.42). Catalysed by branched-chain amino acid aminotransferase: LMH87_000043, LMH87_006722, LMH87_009196, LMH87_010289.

Methionine biosynthesis, aspartate => homoserine => methionine (module M00017, complete in this genome)
Step 1: L-Aspartate => 4-Phospho-L-aspartate. ATP + L-Aspartate <=> ADP + 4-Phospho-L-aspartate (R00480, EC 2.7.2.4). Catalysed by aspartate kinase: LMH87_004574, LMH87_007864.
Step 2: 4-Phospho-L-aspartate => L-Aspartate 4-semialdehyde. L-Aspartate 4-semialdehyde + Orthophosphate + NADP+ <=> 4-Phospho-L-aspartate + NADPH + H+ (R02291, EC 1.2.1.11). Catalysed by aspartate-semialdehyde dehydrogenase: LMH87_002351.
Step 3: L-Aspartate 4-semialdehyde => L-Homoserine. L-Homoserine + NAD+ <=> L-Aspartate 4-semialdehyde + NADH + H+ (R01773, EC 1.1.1.3). Catalysed by homoserine dehydrogenase: LMH87_000592. Alternatively: L-Homoserine + NADP+ <=> L-Aspartate 4-semialdehyde + NADPH + H+ (R01775, EC 1.1.1.3). Catalysed by homoserine dehydrogenase: LMH87_000592.
Step 4: L-Homoserine => O-Succinyl-L-homoserine. Succinyl-CoA + L-Homoserine <=> CoA + O-Succinyl-L-homoserine (R01777, EC 2.3.1.46). Catalysed by homoserine O-acetyltransferase/O-succinyltransferase: LMH87_010030.
Step 5: O-Succinyl-L-homoserine => L-Cystathionine. O-Succinyl-L-homoserine + L-Cysteine <=> L-Cystathionine + Succinate (R03260, EC 2.5.1.48). Catalysed by cystathionine gamma-synthase: LMH87_005794, LMH87_007863.
Step 6: From the product of step 3: L-Homoserine => O-Phospho-L-homoserine. ATP + L-Homoserine <=> ADP + O-Phospho-L-homoserine (R01771, EC 2.7.1.39). Catalysed by homoserine kinase: LMH87_007896.
Step 7: O-Phospho-L-homoserine => L-Cystathionine. Reaction R13363. No gene is listed for this step.
Step 8: L-Cystathionine => L-Homocysteine. L-Cystathionine + H2O <=> L-Homocysteine + Ammonia + Pyruvate (R01286, EC 4.4.1.13). Catalysed by cysteine-S-conjugate beta-lyase: LMH87_006993.
Step 9: L-Homocysteine => L-Methionine. 5-Methyltetrahydropteroyltri-L-glutamate + L-Homocysteine <=> Tetrahydropteroyltri-L-glutamate + L-Methionine (R04405, EC 2.1.1.14). Catalysed by 5-methyltetrahydropteroyltriglutamate--homocysteine methyltransferase: LMH87_000271.

Histidine biosynthesis, PRPP => histidine (module M00026, complete in this genome)
Step 1: 5-Phospho-alpha-D-ribose 1-diphosphate => 1-(5-Phospho-D-ribosyl)-ATP. 1-(5-Phospho-D-ribosyl)-ATP + Diphosphate <=> ATP + 5-Phospho-alpha-D-ribose 1-diphosphate (R01071, EC 2.4.2.17). Catalysed by ATP phosphoribosyltransferase: LMH87_012036.
Step 2: 1-(5-Phospho-D-ribosyl)-ATP => Phosphoribosyl-AMP. 1-(5-Phospho-D-ribosyl)-ATP + H2O <=> Phosphoribosyl-AMP + Diphosphate (R04035, EC 3.6.1.31). Catalysed by phosphoribosyl-ATP pyrophosphohydrolase / phosphoribosyl-AMP cyclohydrolase / histidinol dehydrogenase: LMH87_006108.
Step 3: Phosphoribosyl-AMP => 5-(5-Phospho-D-ribosylaminoformimino)-1-(5-phosphoribosyl)-imidazole-4-carboxamide. Phosphoribosyl-AMP + H2O <=> 5-(5-Phospho-D-ribosylaminoformimino)-1-(5-phosphoribosyl)-imidazole-4-carboxamide (R04037, EC 3.5.4.19). Catalysed by phosphoribosyl-ATP pyrophosphohydrolase / phosphoribosyl-AMP cyclohydrolase / histidinol dehydrogenase: LMH87_006108.
Step 4: 5-(5-Phospho-D-ribosylaminoformimino)-1-(5-phosphoribosyl)-imidazole-4-carboxamide <=> N-(5'-Phospho-D-1'-ribulosylformimino)-5-amino-1-(5''-phospho-D-ribosyl)-4-imidazolecarboxamide (R04640, EC 5.3.1.16). Catalysed by phosphoribosylformimino-5-aminoimidazole carboxamide ribotide isomerase: LMH87_004233.
Step 5: N-(5'-Phospho-D-1'-ribulosylformimino)-5-amino-1-(5''-phospho-D-ribosyl)-4-imidazolecarboxamide => D-erythro-1-(Imidazol-4-yl)glycerol 3-phosphate. N-(5'-Phospho-D-1'-ribulosylformimino)-5-amino-1-(5''-phospho-D-ribosyl)-4-imidazolecarboxamide + L-Glutamine <=> D-erythro-1-(Imidazol-4-yl)glycerol 3-phosphate + 1-(5'-Phosphoribosyl)-5-amino-4-imidazolecarboxamide + L-Glutamate (R04558, EC 4.3.2.10). Catalysed by imidazole glycerol-phosphate synthase: LMH87_009154.
Step 6: D-erythro-1-(Imidazol-4-yl)glycerol 3-phosphate => 3-(Imidazol-4-yl)-2-oxopropyl phosphate. D-erythro-1-(Imidazol-4-yl)glycerol 3-phosphate <=> 3-(Imidazol-4-yl)-2-oxopropyl phosphate + H2O (R03457, EC 4.2.1.19). Catalysed by imidazoleglycerol-phosphate dehydratase: LMH87_002568.
Step 7: 3-(Imidazol-4-yl)-2-oxopropyl phosphate => L-Histidinol phosphate. L-Histidinol phosphate + 2-Oxoglutarate <=> 3-(Imidazol-4-yl)-2-oxopropyl phosphate + L-Glutamate (R03243, EC 2.6.1.9). Catalysed by histidinol-phosphate aminotransferase: LMH87_006352.
Step 8: L-Histidinol phosphate => L-Histidinol. L-Histidinol phosphate + H2O <=> L-Histidinol + Orthophosphate (R03013, EC 3.1.3.15). Catalysed by histidinol-phosphatase (PHP family): LMH87_009942.
Step 9: L-Histidinol => L-Histidinal. L-Histidinol + NAD+ <=> L-Histidinal + NADH + H+ (R03012, EC 1.1.1.23). Catalysed by phosphoribosyl-ATP pyrophosphohydrolase / phosphoribosyl-AMP cyclohydrolase / histidinol dehydrogenase: LMH87_006108.
Step 10: L-Histidinal => L-Histidine. L-Histidinal + H2O + NAD+ <=> L-Histidine + NADH + H+ (R01163, EC 1.1.1.23). Catalysed by phosphoribosyl-ATP pyrophosphohydrolase / phosphoribosyl-AMP cyclohydrolase / histidinol dehydrogenase: LMH87_006108.

Shikimate pathway, phosphoenolpyruvate + erythrose-4P => chorismate (module M00022, complete in this genome)
Step 1: Phosphoenolpyruvate + D-Erythrose 4-phosphate => 2-Dehydro-3-deoxy-D-arabino-heptonate 7-phosphate. Phosphoenolpyruvate + D-Erythrose 4-phosphate + H2O <=> 2-Dehydro-3-deoxy-D-arabino-heptonate 7-phosphate + Orthophosphate (R01826, EC 2.5.1.54). Catalysed by 3-deoxy-7-phosphoheptulonate synthase: LMH87_005190, LMH87_005412, LMH87_011127.
Step 2: 2-Dehydro-3-deoxy-D-arabino-heptonate 7-phosphate => 3-Dehydroquinate. 2-Dehydro-3-deoxy-D-arabino-heptonate 7-phosphate <=> 3-Dehydroquinate + Orthophosphate (R03083, EC 4.2.3.4). Catalysed by 3-dehydroquinate synthase: LMH87_011813; pentafunctional AROM polypeptide: LMH87_009792.
Step 3: 3-Dehydroquinate => 3-Dehydroshikimate. 3-Dehydroquinate <=> 3-Dehydroshikimate + H2O (R03084, EC 4.2.1.10). Catalysed by 3-dehydroquinate dehydratase I: LMH87_000957; 3-dehydroquinate dehydratase II: LMH87_005399; pentafunctional AROM polypeptide: LMH87_009792.
Step 4: 3-Dehydroshikimate => Shikimate. Shikimate + NADP+ <=> 3-Dehydroshikimate + NADPH + H+ (R02413, EC 1.1.1.25). Catalysed by pentafunctional AROM polypeptide: LMH87_009792.
Step 5: Shikimate => Shikimate 3-phosphate. ATP + Shikimate <=> ADP + Shikimate 3-phosphate (R02412, EC 2.7.1.71). Catalysed by pentafunctional AROM polypeptide: LMH87_009792.
Step 6: Shikimate 3-phosphate => 5-O-(1-Carboxyvinyl)-3-phosphoshikimate. Phosphoenolpyruvate + Shikimate 3-phosphate <=> Orthophosphate + 5-O-(1-Carboxyvinyl)-3-phosphoshikimate (R03460, EC 2.5.1.19). Catalysed by pentafunctional AROM polypeptide: LMH87_009792.
Step 7: 5-O-(1-Carboxyvinyl)-3-phosphoshikimate => Chorismate. 5-O-(1-Carboxyvinyl)-3-phosphoshikimate <=> Chorismate + Orthophosphate (R01714, EC 4.2.3.5). Catalysed by chorismate synthase: LMH87_003254.

Lysine biosynthesis, AAA pathway, 2-oxoglutarate => 2-aminoadipate => lysine (module M00030, complete in this genome)
Step 1: 2-Oxoglutarate + Acetyl-CoA => (R)-2-Hydroxybutane-1,2,4-tricarboxylate. Acetyl-CoA + H2O + 2-Oxoglutarate <=> (R)-2-Hydroxybutane-1,2,4-tricarboxylate + CoA (R00271, EC 2.3.3.14). Catalysed by homocitrate synthase: LMH87_005390.
Step 2: (R)-2-Hydroxybutane-1,2,4-tricarboxylate => (Z)-But-1-ene-1,2,4-tricarboxylate. (R)-2-Hydroxybutane-1,2,4-tricarboxylate <=> (Z)-But-1-ene-1,2,4-tricarboxylate + H2O (R03444, EC 4.2.1.-). Catalysed by homoaconitase: LMH87_003321.
Step 3: (Z)-But-1-ene-1,2,4-tricarboxylate => Homoisocitrate. Homoisocitrate <=> (Z)-But-1-ene-1,2,4-tricarboxylate + H2O (R04371, EC 4.2.1.36). Catalysed by homoaconitate hydratase: LMH87_002766.
Step 4: Homoisocitrate => 2-Oxoadipate. Homoisocitrate + NAD+ <=> 2-Oxoadipate + CO2 + NADH + H+ (R01934, EC 1.1.1.87). Catalysed by homoisocitrate dehydrogenase: LMH87_005376.
Step 5: 2-Oxoadipate <=> L-2-Aminoadipate. L-2-Aminoadipate + 2-Oxoglutarate <=> 2-Oxoadipate + L-Glutamate (R01939, EC 2.6.1.39). Catalysed by aromatic amino acid aminotransferase I / 2-aminoadipate transaminase: LMH87_008267, LMH87_012115.
Step 6: L-2-Aminoadipate => L-2-Aminoadipate adenylate. L-2-Aminoadipate + ATP <=> L-2-Aminoadipate adenylate + Diphosphate (R03098, EC 1.2.1.95). Catalysed by L-2-aminoadipate reductase: LMH87_002803.
Step 7: L-2-Aminoadipate adenylate => alpha-Aminoadipoyl-S-acyl enzyme. L-2-Aminoadipate adenylate + Holo-Lys2 <=> alpha-Aminoadipoyl-S-acyl enzyme + AMP (R04863, EC 1.2.1.95). Catalysed by L-2-aminoadipate reductase: LMH87_002803.
Step 8: alpha-Aminoadipoyl-S-acyl enzyme => L-2-Aminoadipate 6-semialdehyde. alpha-Aminoadipoyl-S-acyl enzyme + NADPH + H+ <=> L-2-Aminoadipate 6-semialdehyde + Holo-Lys2 + NADP+ (R04390, EC 1.2.1.95). Catalysed by L-2-aminoadipate reductase: LMH87_002803.
Step 9: L-2-Aminoadipate 6-semialdehyde => N6-(L-1,3-Dicarboxypropyl)-L-lysine. N6-(L-1,3-Dicarboxypropyl)-L-lysine + NADP+ + H2O <=> L-Glutamate + L-2-Aminoadipate 6-semialdehyde + NADPH + H+ (R02315, EC 1.5.1.10). Catalysed by saccharopine dehydrogenase (NADP+, L-glutamate forming): LMH87_000649.
Step 10: N6-(L-1,3-Dicarboxypropyl)-L-lysine => L-Lysine. N6-(L-1,3-Dicarboxypropyl)-L-lysine + NAD+ + H2O <=> L-Lysine + 2-Oxoglutarate + NADH + H+ (R00715, EC 1.5.1.7). Catalysed by saccharopine dehydrogenase (NAD+, L-lysine forming): LMH87_004323.

Tryptophan biosynthesis, chorismate => tryptophan (module M00023, complete in this genome)
Step 1: Chorismate => Anthranilate. Chorismate + Ammonia <=> Anthranilate + Pyruvate + H2O (R00985, EC 4.1.3.27). Catalysed by anthranilate synthase component I: LMH87_009633; anthranilate synthase / indole-3-glycerol phosphate synthase / phosphoribosylanthranilate isomerase: LMH87_011678. Alternatively: Chorismate + L-Glutamine <=> Anthranilate + Pyruvate + L-Glutamate (R00986, EC 4.1.3.27). Catalysed by anthranilate synthase component I: LMH87_009633; anthranilate synthase / indole-3-glycerol phosphate synthase / phosphoribosylanthranilate isomerase: LMH87_011678.
Step 2: Anthranilate => N-(5-Phospho-D-ribosyl)anthranilate. N-(5-Phospho-D-ribosyl)anthranilate + Diphosphate <=> Anthranilate + 5-Phospho-alpha-D-ribose 1-diphosphate (R01073, EC 2.4.2.18). Catalysed by anthranilate phosphoribosyltransferase: LMH87_004624.
Step 3: N-(5-Phospho-D-ribosyl)anthranilate <=> 1-(2-Carboxyphenylamino)-1-deoxy-D-ribulose 5-phosphate (R03509, EC 5.3.1.24). Catalysed by anthranilate synthase / indole-3-glycerol phosphate synthase / phosphoribosylanthranilate isomerase: LMH87_011678.
Step 4: 1-(2-Carboxyphenylamino)-1-deoxy-D-ribulose 5-phosphate => Indoleglycerol phosphate. 1-(2-Carboxyphenylamino)-1-deoxy-D-ribulose 5-phosphate <=> Indoleglycerol phosphate + CO2 + H2O (R03508, EC 4.1.1.48). Catalysed by anthranilate synthase / indole-3-glycerol phosphate synthase / phosphoribosylanthranilate isomerase: LMH87_011678.
Step 5: Indoleglycerol phosphate => L-Tryptophan. L-Serine + Indoleglycerol phosphate <=> L-Tryptophan + D-Glyceraldehyde 3-phosphate + H2O (R02722, EC 4.2.1.20). Catalysed by tryptophan synthase: LMH87_009824.

Ornithine biosynthesis, glutamate => ornithine (module M00028, complete in this genome)
Step 1: L-Glutamate => N-Acetyl-L-glutamate. Acetyl-CoA + L-Glutamate <=> CoA + N-Acetyl-L-glutamate (R00259, EC 2.3.1.1). Catalysed by amino-acid N-acetyltransferase: LMH87_006999; glutamate N-acetyltransferase / amino-acid N-acetyltransferase: LMH87_002422.
Step 2: N-Acetyl-L-glutamate => N-Acetyl-L-glutamate 5-phosphate. ATP + N-Acetyl-L-glutamate <=> ADP + N-Acetyl-L-glutamate 5-phosphate (R02649, EC 2.7.2.8). Catalysed by N-acetyl-gamma-glutamyl-phosphate reductase / acetylglutamate kinase: LMH87_004705.
Step 3: N-Acetyl-L-glutamate 5-phosphate => N-Acetyl-L-glutamate 5-semialdehyde. N-Acetyl-L-glutamate 5-semialdehyde + Orthophosphate + NADP+ <=> N-Acetyl-L-glutamate 5-phosphate + NADPH + H+ (R03443, EC 1.2.1.38). Catalysed by N-acetyl-gamma-glutamyl-phosphate reductase / acetylglutamate kinase: LMH87_004705.
Step 4: N-Acetyl-L-glutamate 5-semialdehyde => N-Acetylornithine. N-Acetylornithine + 2-Oxoglutarate <=> N-Acetyl-L-glutamate 5-semialdehyde + L-Glutamate (R02283, EC 2.6.1.11). Catalysed by acetylornithine aminotransferase: LMH87_009466.
Step 5: N-Acetylornithine => L-Ornithine. N-Acetylornithine + H2O <=> Acetate + L-Ornithine (R00669, EC 3.5.1.16). Catalysed by acetylornithine deacetylase: LMH87_010317. Alternatively: N-Acetylornithine + L-Glutamate <=> L-Ornithine + N-Acetyl-L-glutamate (R02282, EC 2.3.1.35). Catalysed by glutamate N-acetyltransferase / amino-acid N-acetyltransferase: LMH87_002422.

Glycolysis, core module involving three-carbon compounds (module M00002, complete in this genome)
Step 1: Glycerone phosphate <=> D-Glyceraldehyde 3-phosphate. D-Glyceraldehyde 3-phosphate <=> Glycerone phosphate (R01015, EC 5.3.1.1). Catalysed by triosephosphate isomerase (TIM): LMH87_003447, LMH87_003630.
Step 2: D-Glyceraldehyde 3-phosphate <=> 3-Phospho-D-glyceroyl phosphate. D-Glyceraldehyde 3-phosphate + Orthophosphate + NAD+ <=> 3-Phospho-D-glyceroyl phosphate + NADH + H+ (R01061, EC 1.2.1.12). Catalysed by glyceraldehyde 3-phosphate dehydrogenase (phosphorylating): LMH87_011563.
Step 3: 3-Phospho-D-glyceroyl phosphate <=> 3-Phospho-D-glycerate. ATP + 3-Phospho-D-glycerate <=> ADP + 3-Phospho-D-glyceroyl phosphate (R01512, EC 2.7.2.3). Catalysed by phosphoglycerate kinase: LMH87_001289.
Step 4: 3-Phospho-D-glycerate <=> 2-Phospho-D-glycerate. 2-Phospho-D-glycerate <=> 3-Phospho-D-glycerate (R01518, EC 5.4.2.11, 5.4.2.12). Catalysed by 2,3-bisphosphoglycerate-dependent phosphoglycerate mutase: LMH87_001348; 2,3-bisphosphoglycerate-independent phosphoglycerate mutase: LMH87_005442.
Step 5: 2-Phospho-D-glycerate <=> Phosphoenolpyruvate. 2-Phospho-D-glycerate <=> Phosphoenolpyruvate + H2O (R00658, EC 4.2.1.11). Catalysed by enolase 1/2/3: LMH87_012054.
Step 6: Phosphoenolpyruvate => Pyruvate. ATP + Pyruvate <=> ADP + Phosphoenolpyruvate (R00200, EC 2.7.1.40). Catalysed by pyruvate kinase: LMH87_005340.

Pentose phosphate pathway, non-oxidative phase, fructose-6P => ribose-5P (module M00007, complete in this genome)
Step 1: D-Fructose 6-phosphate + D-Glyceraldehyde 3-phosphate <=> D-Erythrose 4-phosphate + D-Xylulose 5-phosphate (R01067, EC 2.2.1.1). Catalysed by transketolase: LMH87_000722.
Step 2: D-Erythrose 4-phosphate + D-Fructose 6-phosphate <=> Sedoheptulose 7-phosphate + D-Glyceraldehyde 3-phosphate. Sedoheptulose 7-phosphate + D-Glyceraldehyde 3-phosphate <=> D-Erythrose 4-phosphate + D-Fructose 6-phosphate (R08575, EC 2.2.1.2). Catalysed by transaldolase: LMH87_002188, LMH87_009570.
Step 3: Sedoheptulose 7-phosphate + D-Glyceraldehyde 3-phosphate <=> D-Ribose 5-phosphate + D-Xylulose 5-phosphate (R01641, EC 2.2.1.1). Catalysed by transketolase: LMH87_000722.
Step 4: D-Xylulose 5-phosphate <=> D-Ribulose 5-phosphate. D-Ribulose 5-phosphate <=> D-Xylulose 5-phosphate (R01529, EC 5.1.3.1). Catalysed by ribulose-phosphate 3-epimerase: LMH87_002894.
Step 5: D-Ribulose 5-phosphate <=> D-Ribose 5-phosphate. D-Ribose 5-phosphate <=> D-Ribulose 5-phosphate (R01056, EC 5.3.1.6). Catalysed by ribose 5-phosphate isomerase A: LMH87_000705; ribose 5-phosphate isomerase B: LMH87_001273, LMH87_003446.

Citrate cycle, first carbon oxidation, oxaloacetate => 2-oxoglutarate (module M00010, complete in this genome)
Step 1: Oxaloacetate + Acetyl-CoA => Citrate. Citrate + CoA <=> Acetyl-CoA + H2O + Oxaloacetate (R00351, EC 2.3.3.1). Catalysed by citrate synthase: LMH87_002547, LMH87_009611.
Step 2: Citrate => Isocitrate. Citrate <=> cis-Aconitate + H2O (R01325, EC 4.2.1.3). Catalysed by aconitate hydratase: LMH87_005770. Then: Isocitrate <=> cis-Aconitate + H2O (R01900, EC 4.2.1.3). Catalysed by aconitate hydratase: LMH87_005770. Alternatively: Citrate <=> Isocitrate (R01324, EC 4.2.1.3). Catalysed by aconitate hydratase: LMH87_005770.
Step 3: Isocitrate => 2-Oxoglutarate. Isocitrate + NADP+ <=> Oxalosuccinate + NADPH + H+ (R01899, EC 1.1.1.42). Catalysed by isocitrate dehydrogenase: LMH87_000220. Then: Oxalosuccinate <=> 2-Oxoglutarate + CO2 (R00268, EC 1.1.1.42). Catalysed by isocitrate dehydrogenase: LMH87_000220. Alternatively: Isocitrate + NADP+ <=> 2-Oxoglutarate + CO2 + NADPH + H+ (R00267, EC 1.1.1.42). Catalysed by isocitrate dehydrogenase: LMH87_000220. Alternatively: Isocitrate + NAD+ <=> 2-Oxoglutarate + CO2 + NADH + H+ (R00709, EC 1.1.1.41). Catalysed by isocitrate dehydrogenase (NAD+): LMH87_006431, LMH87_010277.

Serine biosynthesis, glycerate-3P => serine (module M00020, complete in this genome)
Step 1: 3-Phospho-D-glycerate <=> 3-Phosphonooxypyruvate. 3-Phospho-D-glycerate + NAD+ <=> 3-Phosphonooxypyruvate + NADH + H+ (R01513, EC 1.1.1.95). Catalysed by D-3-phosphoglycerate dehydrogenase / 2-oxoglutarate reductase: LMH87_004529, LMH87_010980.
Step 2: 3-Phosphonooxypyruvate <=> O-Phospho-L-serine. O-Phospho-L-serine + 2-Oxoglutarate <=> 3-Phosphonooxypyruvate + L-Glutamate (R04173, EC 2.6.1.52). Catalysed by phosphoserine aminotransferase: LMH87_002799.
Step 3: O-Phospho-L-serine => L-Serine. O-Phospho-L-serine + H2O <=> L-Serine + Orthophosphate (R00582, EC 3.1.3.3). Catalysed by phosphoserine phosphatase: LMH87_010426.

Phenylalanine biosynthesis, chorismate => phenylpyruvate => phenylalanine (module M00024, complete in this genome)
Step 1: Chorismate <=> Prephenate (R01715, EC 5.4.99.5). Catalysed by chorismate mutase: LMH87_006416.
Step 2: Prephenate => Phenylpyruvate. Prephenate <=> Phenylpyruvate + H2O + CO2 (R01373, EC 4.2.1.51). Catalysed by prephenate dehydratase: LMH87_009831.
Step 3: Phenylpyruvate => L-Phenylalanine. L-Phenylalanine + 2-Oxoglutarate <=> Phenylpyruvate + L-Glutamate (R00694, EC 2.6.1.1, 2.6.1.5, 2.6.1.57, 2.6.1.9). Catalysed by histidinol-phosphate aminotransferase: LMH87_006352; aromatic amino acid aminotransferase I / 2-aminoadipate transaminase: LMH87_008267, LMH87_012115; aspartate aminotransferase, cytoplasmic: LMH87_006156; aspartate aminotransferase, mitochondrial: LMH87_009827.

Tyrosine biosynthesis, chorismate => HPP => tyrosine (module M00025, complete in this genome)
Step 1: Chorismate => Prephenate. Reaction R01715 (LMH87_006416), as in step 1 of module M00024.
Step 2: Prephenate => 3-(4-Hydroxyphenyl)pyruvate. Prephenate + NADP+ <=> 3-(4-Hydroxyphenyl)pyruvate + CO2 + NADPH + H+ (R01730, EC 1.3.1.13). Catalysed by prephenate dehydrogenase (NADP+): LMH87_010820.
Step 3: 3-(4-Hydroxyphenyl)pyruvate => L-Tyrosine. L-Tyrosine + 2-Oxoglutarate <=> 3-(4-Hydroxyphenyl)pyruvate + L-Glutamate (R00734, EC 2.6.1.1, 2.6.1.5, 2.6.1.57, 2.6.1.9). Catalysed by histidinol-phosphate aminotransferase: LMH87_006352; aromatic amino acid aminotransferase I / 2-aminoadipate transaminase: LMH87_008267, LMH87_012115; aspartate aminotransferase, cytoplasmic: LMH87_006156; aspartate aminotransferase, mitochondrial: LMH87_009827.

Proline biosynthesis, glutamate => proline (module M00015, complete in this genome)
Step 1: L-Glutamate => L-Glutamyl 5-phosphate. ATP + L-Glutamate <=> ADP + L-Glutamyl 5-phosphate (R00239, EC 2.7.2.11). Catalysed by glutamate 5-kinase: LMH87_008803.
Step 2: L-Glutamyl 5-phosphate => L-Glutamate 5-semialdehyde. L-Glutamate 5-semialdehyde + Orthophosphate + NADP+ <=> L-Glutamyl 5-phosphate + NADPH + H+ (R03313, EC 1.2.1.41). Catalysed by glutamate-5-semialdehyde dehydrogenase: LMH87_004859.
Step 3: L-Glutamate 5-semialdehyde => (S)-1-Pyrroline-5-carboxylate. L-Glutamate 5-semialdehyde <=> (S)-1-Pyrroline-5-carboxylate + H2O (R03314). Non-enzymatic.
Step 4: (S)-1-Pyrroline-5-carboxylate => L-Proline. L-Proline + NADP+ <=> (S)-1-Pyrroline-5-carboxylate + NADPH + H+ (R01251, EC 1.5.1.2). Catalysed by pyrroline-5-carboxylate reductase: LMH87_004199.

Arginine biosynthesis, ornithine => arginine (module M00844, complete in this genome)
Step 1: Carbamoyl phosphate + L-Ornithine => L-Citrulline. Carbamoyl phosphate + L-Ornithine <=> Orthophosphate + L-Citrulline (R01398, EC 2.1.3.3). Catalysed by ornithine carbamoyltransferase: LMH87_009641.
Step 2: L-Citrulline + L-Aspartate => N-(L-Arginino)succinate. ATP + L-Citrulline + L-Aspartate <=> AMP + Diphosphate + N-(L-Arginino)succinate (R01954, EC 6.3.4.5). Catalysed by argininosuccinate synthase: LMH87_011610.
Step 3: N-(L-Arginino)succinate => L-Arginine + Fumarate. N-(L-Arginino)succinate <=> Fumarate + L-Arginine (R01086, EC 4.3.2.1). Catalysed by argininosuccinate lyase: LMH87_006270, LMH87_007136, LMH87_010360.

Cysteine biosynthesis, homocysteine + serine => cysteine (module M00338, complete in this genome)
Step 1: L-Serine + L-Homocysteine => L-Cystathionine. L-Serine + L-Homocysteine <=> L-Cystathionine + H2O (R01290, EC 4.2.1.22). Catalysed by cystathionine beta-synthase: LMH87_008325.
Step 2: L-Cystathionine => L-Cysteine. L-Cystathionine + H2O <=> L-Cysteine + Ammonia + 2-Oxobutanoate (R01001, EC 4.4.1.1). Catalysed by cystathionine gamma-lyase: LMH87_011530.

Formaldehyde assimilation, ribulose monophosphate pathway (module M00345, partly present)
Step 1: D-Ribulose 5-phosphate + Formaldehyde <=> D-arabino-Hex-3-ulose 6-phosphate. Reaction R05338. No gene is listed for this step.
Step 2: D-arabino-Hex-3-ulose 6-phosphate <=> D-Fructose 6-phosphate. Reaction R05339. No gene is listed for this step.
Step 3: D-Fructose 6-phosphate <=> D-Fructose 1,6-bisphosphate. ATP + D-Fructose 6-phosphate <=> ADP + D-Fructose 1,6-bisphosphate (R00756, EC 2.7.1.11). Catalysed by 6-phosphofructokinase 1: LMH87_004305.
Step 4: D-Fructose 1,6-bisphosphate <=> D-Glyceraldehyde 3-phosphate. D-Fructose 1,6-bisphosphate <=> Glycerone phosphate + D-Glyceraldehyde 3-phosphate (R01068, EC 4.1.2.13). Catalysed by fructose-bisphosphate aldolase, class II: LMH87_001011, LMH87_001274, LMH87_002842, LMH87_004796.

Further reactions
- N-Acetyl-L-citrulline => L-Citrulline. N-Acetyl-L-citrulline + H2O <=> Acetate + L-Citrulline (R09107, EC 3.5.1.16). Catalysed by acetylornithine deacetylase: LMH87_010317.
- L-Threonine => 2-Oxobutanoate. L-Threonine <=> 2-Oxobutanoate + Ammonia (R00996, EC 4.3.1.19). Catalysed by threonine dehydratase: LMH87_004879, LMH87_006752; L-serine/L-threonine ammonia-lyase: LMH87_002779, LMH87_004353, LMH87_011436.
- L-Methionine => S-Adenosyl-L-methionine. Orthophosphate + Diphosphate + S-Adenosyl-L-methionine <=> ATP + L-Methionine + H2O (R00177, EC 2.5.1.6). Catalysed by S-adenosylmethionine synthetase: LMH87_003806.
- L-Arginine => L-Ornithine + Urea. L-Arginine + H2O <=> L-Ornithine + Urea (R00551, EC 3.5.3.1). Catalysed by arginase: LMH87_000725, LMH87_011951.
- O-Phospho-L-homoserine => L-Threonine. O-Phospho-L-homoserine + H2O <=> L-Threonine + Orthophosphate (R01466, EC 4.2.3.1). Catalysed by threonine synthase: LMH87_000274.
- D-erythro-3-Methylmalate => 2-Oxobutanoate. 2-Oxobutanoate + CO2 + NADH + H+ <=> D-erythro-3-Methylmalate + NAD+ (R00994, EC 1.1.1.85). Catalysed by 3-isopropylmalate dehydrogenase: LMH87_001340, LMH87_002445.
- L-Arogenate => L-Phenylalanine. L-Arogenate <=> L-Phenylalanine + H2O + CO2 (R00691, EC 4.2.1.51). Catalysed by prephenate dehydratase: LMH87_009831.
- O-Acetyl-L-serine + Hydrogen sulfide => L-Cysteine. O-Acetyl-L-serine + Hydrogen sulfide <=> L-Cysteine + Acetate (R00897, EC 2.5.1.47). Catalysed by cysteine synthase: LMH87_004152, LMH87_006026; O-acetylhomoserine/O-acetylserine sulfhydrylase: LMH87_003798, LMH87_009593.
- D-Ribose 5-phosphate => 5-Phospho-alpha-D-ribose 1-diphosphate. ATP + D-Ribose 5-phosphate <=> AMP + 5-Phospho-alpha-D-ribose 1-diphosphate (R01049, EC 2.7.6.1). Catalysed by ribose-phosphate pyrophosphokinase: LMH87_000666, LMH87_008651, LMH87_009135.
- Pyruvate => Oxaloacetate. ATP + Pyruvate + HCO3- <=> ADP + Orthophosphate + Oxaloacetate (R00344, EC 6.4.1.1). Catalysed by pyruvate carboxylase: LMH87_002403, LMH87_003693.
- 3-Methyl-2-oxobutanoic acid => alpha-Isopropylmalate. alpha-Isopropylmalate + CoA <=> Acetyl-CoA + 3-Methyl-2-oxobutanoic acid + H2O (R01213, EC 2.3.3.13). Catalysed by 2-isopropylmalate synthase: LMH87_008258.
- alpha-Isopropylmalate => (2R,3S)-3-Isopropylmalate. (2R,3S)-3-Isopropylmalate <=> alpha-Isopropylmalate (R10170, EC 4.2.1.33). Catalysed by 3-isopropylmalate dehydratase: LMH87_006420.
- (2R,3S)-3-Isopropylmalate => 4-Methyl-2-oxopentanoate. (2R,3S)-3-Isopropylmalate + NAD+ <=> 4-Methyl-2-oxopentanoate + CO2 + NADH + H+ (R10052, EC 1.1.1.85). Catalysed by 3-isopropylmalate dehydrogenase: LMH87_001340, LMH87_002445.
- L-Aspartate <=> Oxaloacetate. L-Aspartate + 2-Oxoglutarate <=> Oxaloacetate + L-Glutamate (R00355, EC 2.6.1.1). Catalysed by aspartate aminotransferase, cytoplasmic: LMH87_006156; aspartate aminotransferase, mitochondrial: LMH87_009827.
- L-Aspartate => L-Asparagine. ATP + L-Aspartate + L-Glutamine + H2O <=> AMP + Diphosphate + L-Asparagine + L-Glutamate (R00578, EC 6.3.5.4). Catalysed by asparagine synthase (glutamine-hydrolysing): LMH87_000873, LMH87_007597.
- L-Glutamate => L-Glutamine. ATP + L-Glutamate + Ammonia <=> ADP + Orthophosphate + L-Glutamine (R00253, EC 6.3.1.2). Catalysed by glutamine synthetase: LMH87_004013, LMH87_008061.
- L-Threonine <=> Glycine. L-Threonine <=> Glycine + Acetaldehyde (R00751, EC 4.1.2.48). Catalysed by threonine aldolase: LMH87_000034, LMH87_002777, LMH87_009961.
- Glycine <=> L-Serine. 5,10-Methylenetetrahydrofolate + Glycine + H2O <=> Tetrahydrofolate + L-Serine (R00945, EC 2.1.2.1). Catalysed by glycine hydroxymethyltransferase: LMH87_000978, LMH87_005622.
- L-Serine => Pyruvate. L-Serine <=> Pyruvate + Ammonia (R00220, EC 4.3.1.17, 4.3.1.19). Catalysed by threonine dehydratase: LMH87_004879, LMH87_006752; L-serine/L-threonine ammonia-lyase: LMH87_002779, LMH87_004353, LMH87_011436.
- L-2-Aminoadipate => L-2-Aminoadipate 6-semialdehyde. L-2-Aminoadipate 6-semialdehyde + NADP+ + AMP + Diphosphate <=> L-2-Aminoadipate + NADPH + H+ + ATP (R11679, EC 1.2.1.95). Catalysed by L-2-aminoadipate reductase: LMH87_002803.
- 2-Oxoglutarate <=> L-Glutamate. L-Alanine + 2-Oxoglutarate <=> Pyruvate + L-Glutamate (R00258, EC 2.6.1.2). Catalysed by alanine transaminase: LMH87_011339.
- (S)-1-Pyrroline-5-carboxylate => L-Proline. L-Proline + NAD+ <=> (S)-1-Pyrroline-5-carboxylate + NADH + H+ (R01248, EC 1.5.1.2). Catalysed by pyrroline-5-carboxylate reductase: LMH87_004199.
- O-Phospho-L-serine => L-Cysteine. O-Phospho-L-serine + Hydrogen sulfide <=> L-Cysteine + Orthophosphate (R07274, EC 2.5.1.47). Catalysed by cysteine synthase: LMH87_004152, LMH87_006026.
- L-Histidinol => L-Histidine. L-Histidinol + 2 NAD+ + H2O <=> L-Histidine + 2 NADH + 2 H+ (R01158, EC 1.1.1.23). Catalysed by phosphoribosyl-ATP pyrophosphohydrolase / phosphoribosyl-AMP cyclohydrolase / histidinol dehydrogenase: LMH87_006108.
- L-Leucine <=> 4-Methyl-2-oxopentanoate. L-Leucine + 2-Oxoglutarate <=> 4-Methyl-2-oxopentanoate + L-Glutamate (R01090, EC 2.6.1.42). Catalysed by branched-chain amino acid aminotransferase: LMH87_000043, LMH87_006722, LMH87_009196, LMH87_010289.

Other genes on the map
- LMH87_010616: hypothetical protein [K00264; EC 1.4.1.14]

Modules complete in this genome
- Valine/isoleucine biosynthesis, pyruvate => valine / 2-oxobutanoate => isoleucine (M00019)
- Serine biosynthesis, glycerate-3P => serine (M00020)
- Shikimate pathway, phosphoenolpyruvate + erythrose-4P => chorismate (M00022)
- Tryptophan biosynthesis, chorismate => tryptophan (M00023)
- Phenylalanine biosynthesis, chorismate => phenylpyruvate => phenylalanine (M00024)
- Tyrosine biosynthesis, chorismate => HPP => tyrosine (M00025)
- Histidine biosynthesis, PRPP => histidine (M00026)
- Ornithine biosynthesis, glutamate => ornithine (M00028)
- Lysine biosynthesis, AAA pathway, 2-oxoglutarate => 2-aminoadipate => lysine (M00030)
- Cysteine biosynthesis, homocysteine + serine => cysteine (M00338)
- Citrate cycle, first carbon oxidation, oxaloacetate => 2-oxoglutarate (M00010)
- Glycolysis, core module involving three-carbon compounds (M00002)
- PRPP biosynthesis, ribose-5P => PRPP (M00005)
- Lysine biosynthesis, 2-oxoglutarate => 2-oxoadipate (M00433)
- Pentose phosphate pathway, non-oxidative phase, fructose-6P => ribose-5P (M00007)
- Proline biosynthesis, glutamate => proline (M00015)
- Methionine biosynthesis, aspartate => homoserine => methionine (M00017)
- Threonine biosynthesis, aspartate => homoserine => threonine (M00018)
- Isoleucine biosynthesis, threonine => 2-oxobutanoate => isoleucine (M00570)
- Leucine biosynthesis, 2-oxoisovalerate => 2-oxoisocaproate (M00432)
- Arginine biosynthesis, ornithine => arginine (M00844)
